# Xylene degradation - Bacillus mycoides ATCC 6462
KEGG pathway bmyo00622
Organism: Bacillus mycoides ATCC 6462 (Prokaryotes > Bacteria > Bacilli > Bacillus)
Genes are placed on KEGG's reference pathway by orthology. The organism may not use every step.
Class: Metabolism > Xenobiotics biodegradation and metabolism

Reactions:
- 4-Methylbenzyl alcohol => p-Tolualdehyde. 4-Methylbenzyl alcohol + NAD+ <=> p-Tolualdehyde + NADH + H+ (R05282, EC 1.1.1.90). Catalysed by aryl-alcohol dehydrogenase: BG05_2376.
- 2-Methylbenzyl alcohol => 2-Methylbenzaldehyde. 2-Methylbenzyl alcohol + NAD+ <=> 2-Methylbenzaldehyde + NADH + H+ (R05348, EC 1.1.1.90). Catalysed by aryl-alcohol dehydrogenase: BG05_2376.
- 3-Methylbenzyl alcohol => 3-Methylbenzaldehyde. 3-Methylbenzyl alcohol + NAD+ <=> 3-Methylbenzaldehyde + NADH + H+ (R05347, EC 1.1.1.90). Catalysed by aryl-alcohol dehydrogenase: BG05_2376.
- 4-Methylcatechol => 2-Hydroxy-5-methyl-cis,cis-muconic semialdehyde. 4-Methylcatechol + Oxygen <=> 2-Hydroxy-5-methyl-cis,cis-muconic semialdehyde (R05295, EC 1.13.11.2). Catalysed by catechol 2,3-dioxygenase: BG05_1666, catE (BG05_2481).
- 2-Hydroxy-5-methyl-cis,cis-muconate <=> 2-Oxo-5-methyl-cis-muconate (R05389, EC 5.3.2.6). Catalysed by 4-oxalocrotonate tautomerase: BG05_631.
- 2,3-Dihydroxytoluene => 2-Hydroxy-6-keto-2,4-heptadienoate. 2,3-Dihydroxytoluene + Oxygen <=> 2-Hydroxy-6-keto-2,4-heptadienoate (R04089, EC 1.13.11.2). Catalysed by catechol 2,3-dioxygenase: BG05_1666, catE.
